Nicotinate and nicotinamide metabolism in Vibrio cholerae LMA3984-4
Subsystem of Path2Models BMID000000142366, a genome-scale metabolic model of Vibrio cholerae LMA3984-4. It holds 19 reactions and 18 genes.
The model assigns no subsystems; reactions are grouped by the KEGG pathway of their KEGG reaction, so a group may be only a fragment of its pathway. Arrows are two-way because the pipeline did not curate directions.

1. L-aspartate:oxygen oxidoreductase, EC 1.4.3.16
   H(+) + hydrogen peroxide + Iminoaspartate <-> dioxygen + L-aspartate(1-)  (intracellular)
   Genes: VCLMA_A2172

2. L-aspartate:NADP+ oxidoreductase (deaminating), EC 1.4.1.21
   H(+) + H(+) + Iminoaspartate + NADPH <-> L-aspartate(1-) + NADP(+)  (intracellular)
   Genes: VCLMA_A2172

3. L-aspartate:NAD+ oxidoreductase (deaminating), EC 1.4.1.21
   H(+) + H(+) + NADH(2-) + Iminoaspartate <-> L-aspartate(1-) + NAD(+)  (intracellular)
   Genes: VCLMA_A2172

4. deamido-NAD+:ammonia ligase (AMP-forming), EC 6.3.1.5, 6.3.5.1
   H(+) + diphosphate(3-) + AMP + NAD(+) <-> NH4(+) + ATP + deamido-NAD(2-)  (intracellular)
   Genes: VCLMA_B0182

5. Deamino-NAD+ nucleotidohydrolase, EC 3.6.1.22, 3.6.1.9
   H2O + deamido-NAD(2-) <-> 2 H(+) + AMP + nicotinate beta-D-ribonucleotide  (intracellular)
   Genes: VCLMA_A0290

6. Nicotinate-nucleotide:pyrophosphate phosphoribosyltransferase (carboxylating), EC 2.4.2.19
   2 H(+) + 5-phosphoribosyl diphosphate + quinolinate(2-) <-> diphosphate(3-) + CO(2) + nicotinate beta-D-ribonucleotide  (intracellular)
   Genes: VCLMA_A2126

7. Nicotinate D-ribonucleotide phosphohydrolase, EC 3.1.3.5
   nicotinate beta-D-ribonucleotide + H2O <-> beta-D-ribosylnicotinate + phosphate  (intracellular)
   Genes: VCLMA_A0462 or VCLMA_A1719 or VCLMA_A1901 or VCLMA_B0341

8. Nicotinate D-ribonucleoside:orthophosphate ribosyltransferase, EC 2.4.2.1
   H(+) + nicotinate + alpha-D-ribose 1-phosphate(2-) <-> beta-D-ribosylnicotinate + phosphate  (intracellular)
   Genes: VCLMA_A2058 or VCLMA_B0046

9. ATP:nicotinamide-nucleotide adenylyltransferase, EC 2.7.7.1, 2.7.7.18
   H(+) + nicotinate beta-D-ribonucleotide + ATP <-> diphosphate(3-) + deamido-NAD(2-)  (intracellular)
   Genes: VCLMA_B0183

10. Deamido-NAD+:L-glutamine amido-ligase (AMP-forming), EC 6.3.1.5, 6.3.5.1
   H2O + ATP + deamido-NAD(2-) + L-glutamine zwitterion <-> H(+) + diphosphate(3-) + AMP + NAD(+) + L-glutamate  (intracellular)
   Genes: VCLMA_B0182

11. NAD+ phosphohydrolase, EC 3.6.1.22, 3.6.1.9, 6.5.1.2
   H2O + NAD(+) <-> 2 H(+) + AMP + beta-nicotinamide D-ribonucleotide  (intracellular)
   Genes: VCLMA_A0290

12. ATP:nicotinamide-nucleotide adenylyltransferase, EC 2.7.7.1, 2.7.7.18
   H(+) + ATP + beta-nicotinamide D-ribonucleotide <-> diphosphate(3-) + NAD(+)  (intracellular)
   Genes: VCLMA_B0183

13. ATP:NAD+ 2'-phosphotransferase, EC 2.7.1.23
   H(+) + NADP(+) + ADP <-> ATP + NAD(+)  (intracellular)
   Genes: VCLMA_A0730 or VCLMA_A0138 or VCLMA_B0360 or VCLMA_B0361

14. NADPH:NAD+ oxidoreductase, EC 1.6.1.1, 1.6.1.2
   NADPH + NAD(+) <-> NADH(2-) + NADP(+)  (intracellular)
   Genes: VCLMA_A0138 or VCLMA_B0360 or VCLMA_B0361 or VCLMA_A0730

15. Nicotinate D-ribonucleotide:diphosphate phosphoribosyltransferase, EC 2.4.2.11
   H(+) + nicotinate + 5-phosphoribosyl diphosphate <-> diphosphate(3-) + nicotinate beta-D-ribonucleotide  (intracellular)
   Genes: VCLMA_B0086

16. Nicotinamide ribonucleotide phosphohydrolase, EC 3.1.3.5
   H2O + beta-nicotinamide D-ribonucleotide <-> beta-nicotinamide D-riboside + phosphate  (intracellular)
   Genes: VCLMA_A0462 or VCLMA_A1719 or VCLMA_A1901 or VCLMA_B0341

17. N-Ribosylnicotinamide:orthophosphate ribosyltransferase, EC 2.4.2.1
   H(+) + nicotinamide + alpha-D-ribose 1-phosphate(2-) <-> beta-nicotinamide D-riboside + phosphate  (intracellular)
   Genes: VCLMA_A2058 or VCLMA_B0046

18. Nicotinamide amidohydrolase, EC 3.5.1.19
   H2O + nicotinamide <-> NH4(+) + nicotinate  (intracellular)
   Genes: VCLMA_B0497

19. glycerone phosphate:iminosuccinate alkyltransferase (cyclizing), EC 2.5.1.72
   Iminoaspartate + glycerone phosphate <-> 2 H2O + quinolinate(2-) + phosphate  (intracellular)
   Genes: VCLMA_A1584

Genes: VCLMA_A0290, VCLMA_A2172, VCLMA_A1584, VCLMA_A2126, VCLMA_A0462, VCLMA_A1719, VCLMA_A1901, VCLMA_B0341, VCLMA_A2058, VCLMA_B0046, VCLMA_B0183, VCLMA_B0182, VCLMA_B0086, VCLMA_B0497, VCLMA_A0730, VCLMA_A0138, VCLMA_B0360, VCLMA_B0361